Starch and sucrose metabolism in an organism or community that the file does not name
Subsystem of SRR9205905.asm1 (Gibbons-Lab/2021_microbiome_course_data), a genome-scale metabolic model of an organism or community that the file does not name. It holds 4 reactions and 6 genes.
The model file names no subsystems; reactions are grouped by the subsystem or pathway that their identifiers have in BiGG, VMH, KEGG or MetaCyc, so a group may be only a fragment of its pathway.

1. Beta-glucosidase (BGLA), EC 3.2.1.21, 3.2.1.74
   Cellobiose + H2O ⇌ 2 D-Glucose  (cytosol)
   Genes: k141_21_442 or k141_56_352
   KEGG R00306, R06104; MetaNetX MNXR96241

2. Beta-glucoside kinase (BGLK)
   ATP + Cellobiose + H2O → ADP + D-Glucose 6-phosphate + D-Glucose + H+  (cytosol)
   Genes: k141_21_182
   MetaNetX MNXR96243

3. Alpha glucosidase (MALT), EC 3.2.1.20
   H2O + Maltose → 2 D-Glucose  (cytosol)
   Genes: k141_45_286 or k141_45_372
   KEGG R00028; MetaNetX MNXR101350

4. Maltose phosphorylase (MPL), EC 2.4.1.8
   Maltose + Phosphate → Beta D Glucose 1 phosphate + D-Glucose  (cytosol)
   Genes: k141_45_387
   Rhea 21116, 21117; KEGG R01555, R06040; MetaNetX MNXR101717